# Microbial metabolism in diverse environments - Lactococcus cremoris subsp. cremoris KW2
KEGG pathway llw01120
Organism: Lactococcus cremoris subsp. cremoris KW2 (Prokaryotes > Bacteria > Bacilli > Lactococcus)
Derived from the reference map by orthology, which does not show that the pathway is active here.
Class: Pathway map

Pentose phosphate pathway, oxidative phase, glucose-6P => ribulose-5P (module M00006, complete in this genome):
1) beta-D-Glucose 6-phosphate <=> D-Glucono-1,5-lactone 6-phosphate. beta-D-Glucose 6-phosphate + NADP+ <=> D-Glucono-1,5-lactone 6-phosphate + NADPH + H+ (R02736, EC 1.1.1.363, 1.1.1.49). Catalysed by glucose-6-phosphate 1-dehydrogenase: kw2_2281. Alternatively: beta-D-Glucose 6-phosphate + NAD+ <=> D-Glucono-1,5-lactone 6-phosphate + NADH + H+ (R10907, EC 1.1.1.363). Catalysed by glucose-6-phosphate 1-dehydrogenase: kw2_2281.
2) D-Glucono-1,5-lactone 6-phosphate <=> 6-Phospho-D-gluconate. D-Glucono-1,5-lactone 6-phosphate + H2O <=> 6-Phospho-D-gluconate (R02035, EC 3.1.1.31). Catalysed by 6-phosphogluconolactonase: kw2_2213.
3) 6-Phospho-D-gluconate <=> D-Ribulose 5-phosphate. 6-Phospho-D-gluconate + NADP+ <=> D-Ribulose 5-phosphate + CO2 + NADPH + H+ (R01528, EC 1.1.1.44). Catalysed by 6-phosphogluconate dehydrogenase: gnd (kw2_0574), kw2_2251. Alternatively: 6-Phospho-D-gluconate + NAD+ <=> D-Ribulose 5-phosphate + CO2 + NADH + H+ (R10221, EC 1.1.1.343). Catalysed by 6-phosphogluconate dehydrogenase: gnd, kw2_2251.

Phosphate acetyltransferase-acetate kinase pathway, acetyl-CoA => acetate (module M00579, complete in this genome):
1) Acetyl-CoA <=> Acetyl phosphate. Acetyl-CoA + Orthophosphate <=> CoA + Acetyl phosphate (R00230, EC 2.3.1.8). Catalysed by phosphate acetyltransferase: pta (kw2_1625).
2) Acetyl phosphate <=> Acetate. ATP + Acetate <=> ADP + Acetyl phosphate (R00315, EC 2.7.2.1). Catalysed by acetate kinase: ackA1 (kw2_2067), ackA2 (kw2_2068).

Pentose phosphate pathway (Pentose phosphate cycle) (module M00004, partly present):
1) beta-D-Glucose 6-phosphate <=> D-Glucono-1,5-lactone 6-phosphate. Reaction R02736 (kw2_2281), as in step 1 of module M00006. Alternatively: Reaction R10907 (kw2_2281), as in step 1 of module M00006.
2) D-Glucono-1,5-lactone 6-phosphate <=> 6-Phospho-D-gluconate. Reaction R02035 (kw2_2213), as in step 2 of module M00006.
3) 6-Phospho-D-gluconate <=> D-Ribulose 5-phosphate. Reaction R01528 (gnd, kw2_2251), as in step 3 of module M00006. Alternatively: Reaction R10221 (gnd, kw2_2251), as in step 3 of module M00006.
4) D-Ribulose 5-phosphate <=> D-Xylulose 5-phosphate (R01529, EC 5.1.3.1). Catalysed by ribulose-phosphate 3-epimerase: rpe (kw2_1995).
5) From the product of step 3: D-Ribulose 5-phosphate <=> D-Ribose 5-phosphate. D-Ribose 5-phosphate <=> D-Ribulose 5-phosphate (R01056, EC 5.3.1.6). Catalysed by ribose 5-phosphate isomerase A: rpiA (kw2_2299).
6) D-Ribose 5-phosphate + D-Xylulose 5-phosphate <=> Sedoheptulose 7-phosphate + D-Glyceraldehyde 3-phosphate. Sedoheptulose 7-phosphate + D-Glyceraldehyde 3-phosphate <=> D-Ribose 5-phosphate + D-Xylulose 5-phosphate (R01641, EC 2.2.1.1). Catalysed by transketolase: tkt (kw2_1585).
7) Sedoheptulose 7-phosphate + D-Glyceraldehyde 3-phosphate <=> D-Erythrose 4-phosphate + D-Fructose 6-phosphate. Reaction R08575. No gene is listed for this step.
8) D-Erythrose 4-phosphate + D-Xylulose 5-phosphate <=> D-Fructose 6-phosphate + D-Glyceraldehyde 3-phosphate. D-Fructose 6-phosphate + D-Glyceraldehyde 3-phosphate <=> D-Erythrose 4-phosphate + D-Xylulose 5-phosphate (R01067, EC 2.2.1.1). Catalysed by transketolase: tkt.
9) D-Fructose 6-phosphate <=> alpha-D-Glucose 6-phosphate. alpha-D-Glucose 6-phosphate <=> D-Fructose 6-phosphate (R13199, EC 5.3.1.9). Catalysed by glucose-6-phosphate isomerase: kw2_2228.
10) alpha-D-Glucose 6-phosphate <=> beta-D-Glucose 6-phosphate (R02739, EC 5.3.1.9). Catalysed by glucose-6-phosphate isomerase: kw2_2228.

Reductive pentose phosphate cycle (Calvin cycle) (module M00165, partly present):
1) CO2 + D-Ribulose 1,5-bisphosphate <=> 3-Phospho-D-glycerate. Reaction R00024. No gene is listed for this step.
2) 3-Phospho-D-glycerate <=> 3-Phospho-D-glyceroyl phosphate. ATP + 3-Phospho-D-glycerate <=> ADP + 3-Phospho-D-glyceroyl phosphate (R01512, EC 2.7.2.3). Catalysed by phosphoglycerate kinase: kw2_0235.
3) 3-Phospho-D-glyceroyl phosphate <=> D-Glyceraldehyde 3-phosphate. D-Glyceraldehyde 3-phosphate + Orthophosphate + NAD+ <=> 3-Phospho-D-glyceroyl phosphate + NADH + H+ (R01061, EC 1.2.1.12). Catalysed by glyceraldehyde 3-phosphate dehydrogenase (phosphorylating): gap2 (kw2_0527), gap1 (kw2_2316).
4) D-Glyceraldehyde 3-phosphate <=> Glycerone phosphate (R01015, EC 5.3.1.1). Catalysed by triosephosphate isomerase (TIM): tpiA (kw2_1080).
5) D-Glyceraldehyde 3-phosphate + Glycerone phosphate <=> D-Fructose 1,6-bisphosphate. D-Fructose 1,6-bisphosphate <=> Glycerone phosphate + D-Glyceraldehyde 3-phosphate (R01068, EC 4.1.2.13). Catalysed by fructose-bisphosphate aldolase, class II: kw2_1283, fba (kw2_1968).
6) D-Fructose 1,6-bisphosphate <=> D-Fructose 6-phosphate. D-Fructose 1,6-bisphosphate + H2O <=> D-Fructose 6-phosphate + Orthophosphate (R00762, EC 3.1.3.11). Catalysed by fructose-1,6-bisphosphatase III: kw2_0249.
7) D-Fructose 6-phosphate + D-Glyceraldehyde 3-phosphate <=> D-Erythrose 4-phosphate + D-Xylulose 5-phosphate. Reaction R01067 (tkt), as in step 8 of module M00004.
8) D-Erythrose 4-phosphate + Glycerone phosphate <=> Sedoheptulose 1,7-bisphosphate. Sedoheptulose 1,7-bisphosphate <=> Glycerone phosphate + D-Erythrose 4-phosphate (R01829, EC 4.1.2.13). Catalysed by fructose-bisphosphate aldolase, class II: kw2_1283, fba.
9) From the product of step 7: D-Erythrose 4-phosphate + D-Fructose 6-phosphate <=> Sedoheptulose 7-phosphate + D-Glyceraldehyde 3-phosphate. Reaction R08575. No gene is listed for this step.
10) From the product of step 8: Sedoheptulose 1,7-bisphosphate <=> Sedoheptulose 7-phosphate. Reaction R01845. No gene is listed for this step.
11) Sedoheptulose 7-phosphate + D-Glyceraldehyde 3-phosphate <=> D-Ribose 5-phosphate + D-Xylulose 5-phosphate. Reaction R01641 (tkt), as in step 6 of module M00004.
12) D-Ribose 5-phosphate <=> D-Ribulose 5-phosphate. Reaction R01056 (rpiA), as in step 5 of module M00004.
13) From the product of step 11: D-Xylulose 5-phosphate <=> D-Ribulose 5-phosphate. Reaction R01529 (rpe), as in step 4 of module M00004.
14) D-Ribulose 5-phosphate <=> D-Ribulose 1,5-bisphosphate. Reaction R01523. No gene is listed for this step.

Semi-phosphorylative Entner-Doudoroff pathway, gluconate => glycerate-3P (module M00308, partly present):
1) D-Gluconic acid <=> 2-Dehydro-3-deoxy-D-gluconate. Reaction R01538. No gene is listed for this step.
2) 2-Dehydro-3-deoxy-D-gluconate <=> 2-Dehydro-3-deoxy-6-phospho-D-gluconate. ATP + 2-Dehydro-3-deoxy-D-gluconate <=> ADP + 2-Dehydro-3-deoxy-6-phospho-D-gluconate (R01541, EC 2.7.1.45). Catalysed by 2-dehydro-3-deoxygluconokinase: kw2_1590.
3) 2-Dehydro-3-deoxy-6-phospho-D-gluconate <=> D-Glyceraldehyde 3-phosphate + Pyruvate (R05605, EC 4.1.2.14). Catalysed by 2-dehydro-3-deoxyphosphogluconate aldolase / (4S)-4-hydroxy-2-oxoglutarate aldolase: eda (kw2_1589).
4) D-Glyceraldehyde 3-phosphate <=> 3-Phospho-D-glyceroyl phosphate. Reaction R01061 (gap2, gap1), as in step 3 of module M00165.
5) 3-Phospho-D-glyceroyl phosphate <=> 3-Phospho-D-glycerate. Reaction R01512 (kw2_0235), as in step 2 of module M00165.

Further reactions:
  Acetyl-CoA <=> Malonyl-CoA. ATP + Acetyl-CoA + HCO3- <=> ADP + Orthophosphate + Malonyl-CoA (R00742, EC 6.4.1.2). Catalysed by acetyl-CoA carboxylase, biotin carboxylase subunit: accC (kw2_0728); acetyl-CoA carboxylase carboxyl transferase subunit alpha: accA (kw2_0730); acetyl-CoA carboxylase carboxyl transferase subunit beta: accD (kw2_0729); acetyl-CoA carboxylase biotin carboxyl carrier protein: accB (kw2_0726).
  Acetoacetyl-CoA <=> Acetyl-CoA. 2 Acetyl-CoA <=> CoA + Acetoacetyl-CoA (R00238, EC 2.3.1.9). Catalysed by acetyl-CoA C-acetyltransferase: kw2_1527, kw2_1762.
  Catechol <=> 2-Hydroxymuconate semialdehyde. Catechol + Oxygen <=> 2-Hydroxymuconate semialdehyde (R00816, EC 1.13.11.2). Catalysed by catechol 2,3-dioxygenase: kw2_0880.
  2-Hydroxymuconate <=> gamma-Oxalocrotonate (R03966, EC 5.3.2.6). Catalysed by 4-oxalocrotonate tautomerase: kw2_0540.
  Acetaldehyde <=> Acetyl-CoA. Acetaldehyde + CoA + NAD+ <=> Acetyl-CoA + NADH + H+ (R00228, EC 1.2.1.10). Catalysed by acetaldehyde dehydrogenase / alcohol dehydrogenase: kw2_2214.
  4-Methylcatechol <=> 2-Hydroxy-5-methyl-cis,cis-muconic semialdehyde. 4-Methylcatechol + Oxygen <=> 2-Hydroxy-5-methyl-cis,cis-muconic semialdehyde (R05295, EC 1.13.11.2). Catalysed by catechol 2,3-dioxygenase: kw2_0880.
  2-Hydroxy-5-methyl-cis,cis-muconate <=> 2-Oxo-5-methyl-cis-muconate (R05389, EC 5.3.2.6). Catalysed by 4-oxalocrotonate tautomerase: kw2_0540.
  Acetyl-CoA <=> Pyruvate. 2 Reduced ferredoxin + Acetyl-CoA + CO2 + 2 H+ <=> 2 Oxidized ferredoxin + Pyruvate + CoA (R01196, EC 1.2.7.1). Catalysed by pyruvate-ferredoxin/flavodoxin oxidoreductase: kw2_0427.
  Acetyl-CoA <=> Pyruvate. Pyruvate + CoA + Oxidized flavodoxin <=> Acetyl-CoA + CO2 + Reduced flavodoxin (R10866, EC 1.2.8.1). Catalysed by pyruvate-ferredoxin/flavodoxin oxidoreductase: kw2_0427.
  Pyruvate <=> Oxaloacetate. ATP + Pyruvate + HCO3- <=> ADP + Orthophosphate + Oxaloacetate (R00344, EC 6.4.1.1). Catalysed by pyruvate carboxylase: pyc (kw2_0610).
  2-Oxoglutarate <=> Isocitrate. Isocitrate + NADP+ <=> 2-Oxoglutarate + CO2 + NADPH + H+ (R00267, EC 1.1.1.42). Catalysed by isocitrate dehydrogenase: icd (kw2_0613).
  Isocitrate <=> cis-Aconitate. Isocitrate <=> cis-Aconitate + H2O (R01900, EC 4.2.1.3). Catalysed by aconitate hydratase: acnA (kw2_0612).
  cis-Aconitate <=> Citrate. Citrate <=> cis-Aconitate + H2O (R01325, EC 4.2.1.3). Catalysed by aconitate hydratase: acnA.
  Oxaloacetate + Acetyl-CoA <=> Citrate. Citrate + CoA <=> Acetyl-CoA + H2O + Oxaloacetate (R00351, EC 2.3.3.1, 2.3.3.5). Catalysed by citrate synthase: kw2_0611.
  Isocitrate <=> Oxalosuccinate. Isocitrate + NADP+ <=> Oxalosuccinate + NADPH + H+ (R01899, EC 1.1.1.42). Catalysed by isocitrate dehydrogenase: icd.
  Oxalosuccinate <=> 2-Oxoglutarate. Oxalosuccinate <=> 2-Oxoglutarate + CO2 (R00268, EC 1.1.1.42). Catalysed by isocitrate dehydrogenase: icd.
  2-Oxoglutarate <=> L-Glutamate. L-Glutamate + NADP+ + H2O <=> 2-Oxoglutarate + Ammonia + NADPH + H+ (R00248, EC 1.4.1.13). Catalysed by glutamate synthase (NADPH) large chain: kw2_1246; glutamate synthase (NADPH) small chain: kw2_1245.
  Glycine <=> L-Serine. 5,10-Methylenetetrahydrofolate + Glycine + H2O <=> Tetrahydrofolate + L-Serine (R00945, EC 2.1.2.1). Catalysed by glycine hydroxymethyltransferase: glyA (kw2_0554).
  D-Glycerate <=> 2-Phospho-D-glycerate. D-Glycerate + ATP <=> 2-Phospho-D-glycerate + ADP (R08572, EC 2.7.1.165). Catalysed by glycerate 2-kinase: kw2_0828.
  2-Phospho-D-glycerate <=> Phosphoenolpyruvate. 2-Phospho-D-glycerate <=> Phosphoenolpyruvate + H2O (R00658, EC 4.2.1.11). Catalysed by enolase 1/2/3: eno1 (kw2_0270), eno2 (kw2_0599).
  Formate + Tetrahydrofolate <=> 10-Formyltetrahydrofolate. Tetrahydrofolate + Formate + ATP <=> ADP + Orthophosphate + 10-Formyltetrahydrofolate (R00943, EC 6.3.4.3). Catalysed by formate--tetrahydrofolate ligase: kw2_0929.
  10-Formyltetrahydrofolate <=> 5,10-Methenyltetrahydrofolate. 5,10-Methenyltetrahydrofolate + H2O <=> 10-Formyltetrahydrofolate + H+ (R01655, EC 3.5.4.9). Catalysed by methylenetetrahydrofolate dehydrogenase (NADP+) / methenyltetrahydrofolate cyclohydrolase: kw2_0823.
  5,10-Methenyltetrahydrofolate <=> 5,10-Methylenetetrahydrofolate. 5,10-Methylenetetrahydrofolate + NADP+ <=> 5,10-Methenyltetrahydrofolate + NADPH (R01220, EC 1.5.1.5). Catalysed by methylenetetrahydrofolate dehydrogenase (NADP+) / methenyltetrahydrofolate cyclohydrolase: kw2_0823.
  5,10-Methylenetetrahydrofolate <=> 5-Methyltetrahydrofolate. 5-Methyltetrahydrofolate + NAD+ <=> 5,10-Methylenetetrahydrofolate + NADH + H+ (R07168, EC 1.5.1.54). Catalysed by methylenetetrahydrofolate reductase (NADH): metF (kw2_1207).
  L-Aspartate <=> 4-Phospho-L-aspartate. ATP + L-Aspartate <=> ADP + 4-Phospho-L-aspartate (R00480, EC 2.7.2.4). Catalysed by aspartate kinase: kw2_0690.
  4-Phospho-L-aspartate <=> L-Aspartate 4-semialdehyde. L-Aspartate 4-semialdehyde + Orthophosphate + NADP+ <=> 4-Phospho-L-aspartate + NADPH + H+ (R02291, EC 1.2.1.11). Catalysed by aspartate-semialdehyde dehydrogenase: asd (kw2_1582).
  Ascorbate <=> L-Ascorbate 6-phosphate. Protein N(pi)-phospho-L-histidine + Ascorbate <=> Protein histidine + L-Ascorbate 6-phosphate (R07671, EC 2.7.1.194). Catalysed by ascorbate PTS system EIIB component: kw2_1587; ascorbate PTS system EIIC component: kw2_1586.
  D-Galacturonate <=> D-Tagaturonate (R01983, EC 5.3.1.12). Catalysed by glucuronate isomerase: kw2_1591.
  Glycerone <=> Glycerone phosphate. ATP + Glycerone <=> ADP + Glycerone phosphate (R01011, EC 2.7.1.29). Catalysed by triose/dihydroxyacetone kinase / FAD-AMP lyase (cyclizing): kw2_0237.
  D-Fructose 6-phosphate <=> D-Fructose 1,6-bisphosphate. ATP + D-Fructose 6-phosphate <=> ADP + D-Fructose 1,6-bisphosphate (R00756, EC 2.7.1.11). Catalysed by 6-phosphofructokinase 1: pfkA (kw2_1320).
  (Z)-But-2-ene-1,2,3-tricarboxylate <=> (2S,3R)-3-Hydroxybutane-1,2,3-tricarboxylate. (2S,3R)-3-Hydroxybutane-1,2,3-tricarboxylate <=> (Z)-But-2-ene-1,2,3-tricarboxylate + H2O (R04425, EC 4.2.1.99). Catalysed by aconitate hydratase A / 2-methylisocitrate dehydratase: acnA.
  Pyruvate <=> Phosphoenolpyruvate. ATP + Pyruvate <=> ADP + Phosphoenolpyruvate (R00200, EC 2.7.1.40). Catalysed by pyruvate kinase: pyk (kw2_1319).
  Pyruvate <=> Acetyl-CoA. Pyruvate + CoA + NAD+ <=> Acetyl-CoA + CO2 + NADH + H+ (R00209, EC 1.2.1.104). Catalysed by pyruvate dehydrogenase E1 component subunit alpha: kw2_0049; pyruvate dehydrogenase E1 component subunit beta: kw2_0048; dihydrolipoyl dehydrogenase: kw2_0046; pyruvate dehydrogenase E2 component (dihydrolipoyllysine-residue acetyltransferase): kw2_0047.
  Pyruvate <=> Acetyl-CoA. Acetyl-CoA + Formate <=> CoA + Pyruvate (R00212, EC 2.3.1.54). Catalysed by formate C-acetyltransferase: pflB (kw2_0605).
  L-Glutamate <=> L-Glutamine. 2 L-Glutamate + NADP+ <=> L-Glutamine + 2-Oxoglutarate + NADPH + H+ (R00114, EC 1.4.1.13). Catalysed by glutamate synthase (NADPH) large chain: kw2_1246; glutamate synthase (NADPH) small chain: kw2_1245.
  2-Oxoglutarate <=> Succinyl-CoA. 2-Oxoglutarate + CoA + NAD+ <=> Succinyl-CoA + CO2 + NADH + H+ (R08549, EC 1.2.1.105). Catalysed by dihydrolipoyl dehydrogenase: kw2_0046.
  L-Glutamate <=> 4-Aminobutanoate. L-Glutamate <=> 4-Aminobutanoate + CO2 (R00261, EC 4.1.1.15). Catalysed by glutamate decarboxylase: kw2_1250.
  3-Phospho-D-glycerate <=> 3-Phosphonooxypyruvate. 3-Phospho-D-glycerate + NAD+ <=> 3-Phosphonooxypyruvate + NADH + H+ (R01513, EC 1.1.1.95). Catalysed by D-3-phosphoglycerate dehydrogenase / 2-oxoglutarate reductase: serA (kw2_0557).
  D-Fructose 6-phosphate <=> D-Erythrose 4-phosphate. D-Fructose 6-phosphate + Orthophosphate <=> Acetyl phosphate + D-Erythrose 4-phosphate + H2O (R00761, EC 4.1.2.22). Catalysed by xylulose-5-phosphate/fructose-6-phosphate phosphoketolase: kw2_1449.
  D-Ribose 5-phosphate <=> 5-Phospho-alpha-D-ribose 1-diphosphate. ATP + D-Ribose 5-phosphate <=> AMP + 5-Phospho-alpha-D-ribose 1-diphosphate (R01049, EC 2.7.6.1). Catalysed by ribose-phosphate pyrophosphokinase: prs1 (kw2_0763), prs2 (kw2_1914).
  L-Serine <=> O-Acetyl-L-serine. L-Serine + Acetyl-CoA <=> O-Acetyl-L-serine + CoA (R00586, EC 2.3.1.30). Catalysed by serine O-acetyltransferase: cysE (kw2_1910).
  Hydrogen sulfide + O-Acetyl-L-serine <=> Acetate + L-Cysteine. O-Acetyl-L-serine + Hydrogen sulfide <=> L-Cysteine + Acetate (R00897, EC 2.5.1.47). Catalysed by cysteine synthase: cysK1 (kw2_0488), cysK2 (kw2_0732).
  L-Serine <=> 5,10-Methylenetetrahydromethanopterin. L-Serine + 5,6,7,8-Tetrahydromethanopterin <=> 5,10-Methylenetetrahydromethanopterin + Glycine + H2O (R09099, EC 2.1.2.1). Catalysed by glycine hydroxymethyltransferase: glyA.
  2-Phospho-D-glycerate <=> 3-Phospho-D-glycerate (R01518, EC 5.4.2.11). Catalysed by 2,3-bisphosphoglycerate-dependent phosphoglycerate mutase: kw2_0339, kw2_1689.
  alpha-D-Glucose 6-phosphate <=> beta-D-Fructose 6-phosphate (R02740, EC 5.3.1.9). Catalysed by glucose-6-phosphate isomerase: kw2_2228.
  2,3-Dihydroxytoluene <=> 2-Hydroxy-6-keto-2,4-heptadienoate. 2,3-Dihydroxytoluene + Oxygen <=> 2-Hydroxy-6-keto-2,4-heptadienoate (R04089, EC 1.13.11.2). Catalysed by catechol 2,3-dioxygenase: kw2_0880.
  D-Gluconic acid <=> 6-Phospho-D-gluconate. ATP + D-Gluconic acid <=> ADP + 6-Phospho-D-gluconate (R01737, EC 2.7.1.12). Catalysed by gluconokinase: gntK (kw2_2250).
  L-Aspartate 4-semialdehyde <=> (2S,4S)-4-Hydroxy-2,3,4,5-tetrahydrodipicolinate. L-Aspartate 4-semialdehyde + Pyruvate <=> (2S,4S)-4-Hydroxy-2,3,4,5-tetrahydrodipicolinate + H2O (R10147, EC 4.3.3.7). Catalysed by 4-hydroxy-tetrahydrodipicolinate synthase: dapA (kw2_1580).
  Ammonia <=> L-Glutamine. ATP + L-Glutamate + Ammonia <=> ADP + Orthophosphate + L-Glutamine (R00253, EC 6.3.1.2). Catalysed by glutamine synthetase: glnA (kw2_2266).
  Acrylic acid <=> Acrylamide. Acrylic acid + Ammonia <=> Acrylamide + H2O (R05551, EC 3.5.1.4). Catalysed by amidase: kw2_0159.
  3'-Phosphoadenylyl sulfate <=> Adenylyl sulfate. 3'-Phosphoadenylyl sulfate + H2O <=> Adenylyl sulfate + Orthophosphate (R00508, EC 3.1.3.7). Catalysed by bifunctional oligoribonuclease and PAP phosphatase NrnA: kw2_0684.
  O-Succinyl-L-homoserine + Hydrogen sulfide <=> L-Homocysteine + Succinate (R01288, EC 2.5.1.48). Catalysed by cystathionine gamma-synthase: kw2_1988.
  Carbamoyl phosphate <=> Ammonia + CO2. ATP + Ammonia + HCO3- <=> ADP + Carbamoyl phosphate + H2O (R00150, EC 2.7.2.2). Catalysed by carbamate kinase: arcC1 (kw2_1666), arcC2 (kw2_2085), arcC3 (kw2_2086).
  D-Glucose 1-phosphate <=> UDP-glucose. UTP + D-Glucose 1-phosphate <=> Diphosphate + UDP-glucose (R00289, EC 2.7.7.9). Catalysed by UTP--glucose-1-phosphate uridylyltransferase: galU (kw2_1325).
  O-Phospho-L-serine <=> L-Serine. O-Phospho-L-serine + H2O <=> L-Serine + Orthophosphate (R00582, EC 3.1.3.3). Catalysed by phosphoserine phosphatase: serB (kw2_0558).
  Ethanol <=> Acetaldehyde. Ethanol + NAD+ <=> Acetaldehyde + NADH + H+ (R00754, EC 1.1.1.1). Catalysed by alcohol dehydrogenase: kw2_1503; acetaldehyde dehydrogenase / alcohol dehydrogenase: kw2_2214; alcohol dehydrogenase, propanol-preferring: kw2_1862.
  D-Fructose 1-phosphate <=> Glycerone phosphate. D-Fructose 1-phosphate <=> Glycerone phosphate + D-Glyceraldehyde (R02568, EC 4.1.2.13). Catalysed by fructose-bisphosphate aldolase, class II: kw2_1283, fba.
  D-Glucose 1-phosphate <=> alpha-D-Glucose. D-Glucose 1-phosphate + H2O <=> alpha-D-Glucose + Orthophosphate (R00947, EC 3.1.3.10). Catalysed by glucose-1-phosphatase: kw2_0090.
  alpha-D-Glucose <=> beta-D-Glucose (R01602, EC 5.1.3.3). Catalysed by aldose 1-epimerase: kw2_1458, galM (kw2_2039).
  beta-D-Glucose <=> beta-D-Glucose 6-phosphate. ATP + beta-D-Glucose <=> ADP + beta-D-Glucose 6-phosphate (R01600, EC 2.7.1.2). Catalysed by glucokinase: kw2_2077.
  alpha-D-Glucose <=> alpha-D-Glucose 6-phosphate. ATP + alpha-D-Glucose <=> ADP + alpha-D-Glucose 6-phosphate (R01786, EC 2.7.1.2). Catalysed by glucokinase: kw2_2077.
  Butanal <=> Butanoyl-CoA. Butanal + CoA + NAD+ <=> Butanoyl-CoA + NADH + H+ (R01172, EC 1.2.1.10). Catalysed by acetaldehyde dehydrogenase / alcohol dehydrogenase: kw2_2214.
  Benzoyl phosphate <=> Benzoate. Benzoyl phosphate + H2O <=> Benzoate + Orthophosphate (R01421, EC 3.6.1.7). Catalysed by acylphosphatase: kw2_0559.
  D-Glucuronate <=> D-Fructuronate (R01482, EC 5.3.1.12). Catalysed by glucuronate isomerase: kw2_1591.
  L-Homoserine <=> O-Phospho-L-homoserine. ATP + L-Homoserine <=> ADP + O-Phospho-L-homoserine (R01771, EC 2.7.1.39). Catalysed by homoserine kinase: kw2_1110.
  O-Phospho-L-homoserine <=> L-Threonine. O-Phospho-L-homoserine + H2O <=> L-Threonine + Orthophosphate (R01466, EC 4.2.3.1). Catalysed by threonine synthase: thrC (kw2_2165).
  L-Homoserine <=> L-Aspartate 4-semialdehyde. L-Homoserine + NAD+ <=> L-Aspartate 4-semialdehyde + NADH + H+ (R01773, EC 1.1.1.3). Catalysed by homoserine dehydrogenase: kw2_1109.
  L-Homoserine <=> L-Aspartate 4-semialdehyde. L-Homoserine + NADP+ <=> L-Aspartate 4-semialdehyde + NADPH + H+ (R01775, EC 1.1.1.3). Catalysed by homoserine dehydrogenase: kw2_1109.
  L-Homoserine <=> O-Succinyl-L-homoserine. Succinyl-CoA + L-Homoserine <=> CoA + O-Succinyl-L-homoserine (R01777, EC 2.3.1.46). Catalysed by homoserine O-succinyltransferase/O-acetyltransferase: metA (kw2_1989).
  (S)-Lactate <=> Pyruvate. (S)-Lactate + NAD+ <=> Pyruvate + NADH + H+ (R00703, EC 1.1.1.27). Catalysed by L-lactate dehydrogenase: kw2_0375, kw2_0455, kw2_1075, kw2_1318.
  (S)-Lactate <=> (S)-Malate. (S)-Malate <=> (S)-Lactate + CO2 (R11074, EC 4.1.1.101). Catalysed by malolactic enzyme: kw2_0875.
  D-Mannonate <=> D-Fructuronate. D-Mannonate + NAD+ <=> D-Fructuronate + NADH + H+ (R02454, EC 1.1.1.57). Catalysed by fructuronate reductase: kw2_1595.
  meso-2,6-Diaminoheptanedioate <=> L-Lysine. meso-2,6-Diaminoheptanedioate <=> L-Lysine + CO2 (R00451, EC 4.1.1.20). Catalysed by diaminopimelate decarboxylase: lysA (kw2_1244).
  D-Fructose <=> D-Fructose 1-phosphate. Protein N(pi)-phospho-L-histidine + D-Fructose <=> Protein histidine + D-Fructose 1-phosphate (R03232, EC 2.7.1.202). Catalysed by fructose PTS system EIIA component: kw2_1284; fructose PTS system EIIB component: kw2_1282; fructose PTS system EIIBC or EIIC component: kw2_0955, kw2_1281.
  2-Carboxy-2,5-dihydro-5-oxofuran-2-acetate <=> 2-Oxo-2,3-dihydrofuran-5-acetate. 2-Carboxy-2,5-dihydro-5-oxofuran-2-acetate <=> 2-Oxo-2,3-dihydrofuran-5-acetate + CO2 (R03470, EC 4.1.1.44). Catalysed by 4-carboxymuconolactone decarboxylase: kw2_1496, kw2_2033.
  O-Phospho-L-serine <=> 3-Phosphonooxypyruvate. O-Phospho-L-serine + 2-Oxoglutarate <=> 3-Phosphonooxypyruvate + L-Glutamate (R04173, EC 2.6.1.52). Catalysed by phosphoserine aminotransferase: serC (kw2_0556).
  2,3,4,5-Tetrahydrodipicolinate <=> (2S,4S)-4-Hydroxy-2,3,4,5-tetrahydrodipicolinate. 2,3,4,5-Tetrahydrodipicolinate + NAD+ + H2O <=> (2S,4S)-4-Hydroxy-2,3,4,5-tetrahydrodipicolinate + NADH + H+ (R04198, EC 1.17.1.8). Catalysed by 4-hydroxy-tetrahydrodipicolinate reductase: dapB (kw2_1517).
  2,3,4,5-Tetrahydrodipicolinate <=> (2S,4S)-4-Hydroxy-2,3,4,5-tetrahydrodipicolinate. 2,3,4,5-Tetrahydrodipicolinate + NADP+ + H2O <=> (2S,4S)-4-Hydroxy-2,3,4,5-tetrahydrodipicolinate + NADPH + H+ (R04199, EC 1.17.1.8). Catalysed by 4-hydroxy-tetrahydrodipicolinate reductase: dapB.
  2,3,4,5-Tetrahydrodipicolinate <=> N-Succinyl-2-L-amino-6-oxoheptanedioate. Succinyl-CoA + 2,3,4,5-Tetrahydrodipicolinate + H2O <=> CoA + N-Succinyl-2-L-amino-6-oxoheptanedioate (R04365, EC 2.3.1.117). Catalysed by 2,3,4,5-tetrahydropyridine-2,6-dicarboxylate N-succinyltransferase: kw2_0278.
  N-Succinyl-LL-2,6-diaminoheptanedioate <=> N-Succinyl-2-L-amino-6-oxoheptanedioate. N-Succinyl-LL-2,6-diaminoheptanedioate + 2-Oxoglutarate <=> N-Succinyl-2-L-amino-6-oxoheptanedioate + L-Glutamate (R04475, EC 2.6.1.17). Catalysed by acetylornithine/N-succinyldiaminopimelate aminotransferase: argD (kw2_0749).
  3-Sulfocatechol <=> 2-Hydroxymuconate. 3-Sulfocatechol + Oxygen + H2O <=> 2-Hydroxymuconate + Sulfite (R07795, EC 1.13.11.2). Catalysed by catechol 2,3-dioxygenase: kw2_0880.
  Chloroacetic acid <=> Glycolate. Chloroacetic acid + H2O <=> Glycolate + Hydrochloric acid (R05287, EC 3.8.1.2). Catalysed by 2-haloacid dehalogenase: kw2_0236.
  trans-3-Chloro-2-propene-1-ol <=> trans-3-Chloroallyl aldehyde. trans-3-Chloro-2-propene-1-ol + NAD+ <=> trans-3-Chloroallyl aldehyde + NADH + H+ (R05233, EC 1.1.1.1). Catalysed by alcohol dehydrogenase: kw2_1503; acetaldehyde dehydrogenase / alcohol dehydrogenase: kw2_2214; alcohol dehydrogenase, propanol-preferring: kw2_1862.
  cis-3-Chloro-2-propene-1-ol <=> cis-3-Chloroallyl aldehyde. cis-3-Chloro-2-propene-1-ol + NAD+ <=> cis-3-Chloroallyl aldehyde + NADH + H+ (R05234, EC 1.1.1.1). Catalysed by alcohol dehydrogenase: kw2_1503; acetaldehyde dehydrogenase / alcohol dehydrogenase: kw2_2214; alcohol dehydrogenase, propanol-preferring: kw2_1862.
  3-Vinylcatechol <=> 2-Hydroxy-6-oxoocta-2,4,7-trienoate. 3-Vinylcatechol + Oxygen <=> 2-Hydroxy-6-oxoocta-2,4,7-trienoate (R05404, EC 1.13.11.2). Catalysed by catechol 2,3-dioxygenase: kw2_0880.
  4-Chlorocatechol <=> 5-Chloro-2-hydroxymuconic semialdehyde. 4-Chlorocatechol + Oxygen <=> 5-Chloro-2-hydroxymuconic semialdehyde (R05406, EC 1.13.11.2). Catalysed by catechol 2,3-dioxygenase: kw2_0880.
  D-Mannonate <=> 2-Dehydro-3-deoxy-D-gluconate. D-Mannonate <=> 2-Dehydro-3-deoxy-D-gluconate + H2O (R05606, EC 4.2.1.8). Catalysed by mannonate dehydratase: uxuA (kw2_1594).
  1-Hydroxymethylnaphthalene <=> 1-Naphthaldehyde. 1-Hydroxymethylnaphthalene + NAD+ <=> 1-Naphthaldehyde + NADH + H+ (R06917, EC 1.1.1.1). Catalysed by alcohol dehydrogenase: kw2_1503; acetaldehyde dehydrogenase / alcohol dehydrogenase: kw2_2214; alcohol dehydrogenase, propanol-preferring: kw2_1862.
  (2-Naphthyl)methanol <=> 2-Naphthaldehyde. (2-Naphthyl)methanol + NAD+ <=> 2-Naphthaldehyde + NADH + H+ (R06927, EC 1.1.1.1). Catalysed by alcohol dehydrogenase: kw2_1503; acetaldehyde dehydrogenase / alcohol dehydrogenase: kw2_2214; alcohol dehydrogenase, propanol-preferring: kw2_1862.
  2-Phenylacetamide <=> Phenylacetic acid. 2-Phenylacetamide + H2O <=> Phenylacetic acid + Ammonia (R02540, EC 3.5.1.4). Catalysed by amidase: kw2_0159.
  Benzamide <=> Benzoate. Benzamide + H2O <=> Benzoate + Ammonia (R05590, EC 3.5.1.4). Catalysed by amidase: kw2_0159.

Modules complete in this genome:
  Pentose phosphate pathway, oxidative phase, glucose-6P => ribulose-5P (M00006)
  Phosphate acetyltransferase-acetate kinase pathway, acetyl-CoA => acetate (M00579)
